Pathway: Pantothenate and CoA biosynthesis - Porphyrobacter sp. YT40
KEGG pathway pot00770
Organism: Porphyrobacter sp. YT40 (Prokaryotes > Bacteria > Alphaproteobacteria > Porphyrobacter)
The steps and any description are KEGG's general ones. This genome's genes are matched to them by orthology.
Class: Metabolism > Metabolism of cofactors and vitamins

[Coenzyme A biosynthesis, pantothenate => CoA (module M00120, complete in this genome)]
1) Pantothenate => D-4'-Phosphopantothenate. ATP + Pantothenate <=> ADP + D-4'-Phosphopantothenate (R03018, EC 2.7.1.33). Catalysed by type III pantothenate kinase: E2E27_10960.
2) D-4'-Phosphopantothenate => (R)-4'-Phosphopantothenoyl-L-cysteine. CTP + D-4'-Phosphopantothenate + L-Cysteine <=> CMP + Diphosphate + (R)-4'-Phosphopantothenoyl-L-cysteine (R04231, EC 6.3.2.5). Catalysed by phosphopantothenoylcysteine decarboxylase / phosphopantothenate---cysteine ligase: E2E27_17640.
3) (R)-4'-Phosphopantothenoyl-L-cysteine => Pantetheine 4'-phosphate. (R)-4'-Phosphopantothenoyl-L-cysteine <=> Pantetheine 4'-phosphate + CO2 (R03269, EC 4.1.1.36). Catalysed by phosphopantothenoylcysteine decarboxylase / phosphopantothenate---cysteine ligase: E2E27_17640.
4) Pantetheine 4'-phosphate <=> Dephospho-CoA. ATP + Pantetheine 4'-phosphate <=> Diphosphate + Dephospho-CoA (R03035, EC 2.7.7.3). Catalysed by pantetheine-phosphate adenylyltransferase: coaD (E2E27_12430).
5) Dephospho-CoA => CoA. ATP + Dephospho-CoA <=> ADP + CoA (R00130, EC 2.7.1.24). Catalysed by dephospho-CoA kinase: E2E27_03170.

[Pantothenate biosynthesis, valine/L-aspartate => pantothenate (module M00119, partly present)]
1) L-Valine <=> 3-Methyl-2-oxobutanoic acid. L-Valine + 2-Oxoglutarate <=> 3-Methyl-2-oxobutanoic acid + L-Glutamate (R01214, EC 2.6.1.42). Catalysed by branched-chain amino acid aminotransferase: E2E27_09335.
2) 3-Methyl-2-oxobutanoic acid => 2-Dehydropantoate. 5,10-Methylenetetrahydrofolate + 3-Methyl-2-oxobutanoic acid + H2O <=> Tetrahydrofolate + 2-Dehydropantoate (R01226, EC 2.1.2.11). Catalysed by 3-methyl-2-oxobutanoate hydroxymethyltransferase: panB (E2E27_12645).
3) 2-Dehydropantoate <=> (R)-Pantoate. Reaction R02472. No gene is listed for this step.
4) New starting compound: L-Aspartate => beta-Alanine. Reaction R00489. No gene is listed for this step.
5) (R)-Pantoate + beta-Alanine => Pantothenate. ATP + (R)-Pantoate + beta-Alanine <=> AMP + Diphosphate + Pantothenate (R02473, EC 6.3.2.1). Catalysed by pantoate--beta-alanine ligase: E2E27_04140.

[Further reactions]
- Pantetheine 4'-phosphate <=> Dephospho-CoA. Dephospho-CoA + H2O <=> Pantetheine 4'-phosphate + AMP (R03036, EC 3.6.1.9). Catalysed by nucleoside triphosphate diphosphatase: mazG (E2E27_11240).
- CoA + Apo-[acyl-carrier protein] => Acyl-carrier protein + Adenosine 3',5'-bisphosphate. CoA + Apo-[acyl-carrier protein] <=> Adenosine 3',5'-bisphosphate + Acyl-carrier protein (R01625, EC 2.7.8.7). Catalysed by holo-[acyl-carrier protein] synthase: E2E27_14535.
- Pyruvate => (S)-2-Acetolactate. (S)-2-Acetolactate + CO2 <=> 2 Pyruvate (R00226, EC 2.2.1.6). Catalysed by acetolactate synthase I/II/III large subunit: E2E27_08925, ilvB (E2E27_12490), E2E27_13610; acetolactate synthase I/III small subunit: ilvN (E2E27_12495).
- (S)-2-Acetolactate => (R)-2,3-Dihydroxy-3-methylbutanoate. (R)-2,3-Dihydroxy-3-methylbutanoate + NADP+ <=> (S)-2-Acetolactate + NADPH + H+ (R04439, EC 1.1.1.86). Catalysed by ketol-acid reductoisomerase: ilvC (E2E27_12500).
- (R)-2,3-Dihydroxy-3-methylbutanoate => 3-Methyl-2-oxobutanoic acid. (R)-2,3-Dihydroxy-3-methylbutanoate <=> 3-Methyl-2-oxobutanoic acid + H2O (R04441, EC 4.2.1.9). Catalysed by dihydroxy-acid dehydratase: ilvD (E2E27_10680).
- Pantetheine => Pantetheine 4'-phosphate. ATP + Pantetheine <=> ADP + Pantetheine 4'-phosphate (R02971, EC 2.7.1.33). Catalysed by type III pantothenate kinase: E2E27_10960.
- N-((R)-Pantothenoyl)-L-cysteine => (R)-4'-Phosphopantothenoyl-L-cysteine. ATP + N-((R)-Pantothenoyl)-L-cysteine <=> ADP + (R)-4'-Phosphopantothenoyl-L-cysteine (R04391, EC 2.7.1.33). Catalysed by type III pantothenate kinase: E2E27_10960.

[Modules complete in this genome]
- Valine/isoleucine biosynthesis, pyruvate => valine / 2-oxobutanoate => isoleucine (M00019)
- Coenzyme A biosynthesis, pantothenate => CoA (M00120)
